Alanine and aspartate metabolism in Saccharomyces cerevisiae
Subsystem of Lahtvee2016 - Automatically generated model for S. cerevisiae - etoh40_3 (BioModels MODEL1511100005), a genome-scale metabolic model of Saccharomyces cerevisiae. It holds 5 reactions.

1. Homocysteine S-methyltransferase 1 (MHT1_OLD), EC 2.1.1.10
   S-adenosyl-L-methionine + homocysteine → S-adenosyl-L-homocysteine + L-methionine  (cytosol)

2. Aspartate aminotransferase, mitochondrial (r0540), EC 2.6.1.1
   oxaloacetate + L-glutamate ⇌ L-aspartate + 2-oxoglutarate  (mitochondria)

3. Putative mitochondrial carnitine O-acetyltransferase (YAT1_OLD), EC 2.3.1.7
   coenzyme A + O-acetylcarnitine → acetyl-CoA + carnitinium  (mitochondria)

4. Aspartate aminotransferase, cytoplasmic (r0541), EC 2.6.1.1
   oxaloacetate + L-glutamate ⇌ L-aspartate + 2-oxoglutarate  (cytosol)

5. Asparagine synthetase [glutamine-hydrolyzing] 1 (r0544), EC 6.3.5.4
   ATP + L-aspartate + L-glutamine + H2O → AMP + L-asparagine + L-glutamate + diphosphate  (cytosol)